Riboflavin metabolism in Lactiplantibacillus plantarum
Subsystem of Lactobacillus plantarum strain MHO2.4 (Tjmoutinho/Lactobacillus), a genome-scale metabolic model of Lactiplantibacillus plantarum. It holds 8 reactions and 6 genes.
The model file names no subsystems; reactions are grouped by the subsystem or pathway that their identifiers have in BiGG, VMH, KEGG or MetaCyc, so a group may be only a fragment of its pathway.

reaction | equation | compartment | EC | gene rule | PMID
rxn05040_c: D-ribulose 5-phosphate formate-lyase (L-3,4-dihydroxybutan-2-one 4-phosphate-forming) | D-Ribulose5-phosphate => Formate + H+ + 3-4-dihydroxy-2-butanone4-phosphate | cytosol | 4.1.99.12 | 1590_._336_._peg_._2835 and 1590_._336_._peg_._2835 | -
rxn03080_c: 5-amino-6-(D-ribitylamino)uracil butanedionetransferase | 4--1-D-Ribitylamino-5-aminouracil + 3-4-dihydroxy-2-butanone4-phosphate <=> 2 H2O + Phosphate + H+ + 6-7-Dimethyl-8--1-D-ribityllumazine | cytosol | 2.5.1.78 | 1590_._336_._peg_._2836 | -
rxn00048_c: 6,7-Dimethyl-8-(1-D-ribityl)lumazine:6,7-dimethyl-8-(1-D-ribityl)lumazine 2,3-butanediyltransferase | H+ + 2 6-7-Dimethyl-8--1-D-ribityllumazine => Riboflavin + 4--1-D-Ribitylamino-5-aminouracil | cytosol | 2.5.1.9 | 1590_._336_._peg_._2834 | -
rxn00392_c: ATP:riboflavin 5'-phosphotransferase | ATP + Riboflavin <=> ADP + FMN + H+ | cytosol | 2.7.1.26 | (1590_._336_._peg_._1859 or 1590_._336_._peg_._967) and (1590_._336_._peg_._1859 or 1590_._336_._peg_._967) | -
rxn00122_c: ATP:FMN adenylyltransferase | ATP + FMN => PPi + FAD | cytosol | 2.7.7.2 | (1590_._336_._peg_._1859 or 1590_._336_._peg_._967) and (1590_._336_._peg_._1859 or 1590_._336_._peg_._967) | -
rxn00300_c: GTP 7,8-8,9-dihydrolase (diphosphate-forming) | 3 H2O + GTP => PPi + Formate + 3 H+ + 2,5-Diamino-6-(5'-phosphoribosylamino)-4-pyrimidineone | cytosol | 3.5.4.25 | 1590_._336_._peg_._2835 | -
rxn02475_c: 2,5-Diamino-6-hydroxy-4-(5-phosphoribosylamino)-pyrimidine 2-aminohydrolase | H2O + H+ + 2,5-Diamino-6-(5'-phosphoribosylamino)-4-pyrimidineone => NH3 + 5-Amino-6--5-phosphoribosylaminouracil | cytosol | 3.5.4.26 | 1590_._336_._peg_._2833 and 1590_._336_._peg_._2833 | -
rxn02474_c: 5-amino-6-(5-phosphoribitylamino)uracil:NADP+ 1'-oxidoreductase | NADP + 5-Amino-6--5-phosphoribitylaminouracil <=> NADPH + H+ + 5-Amino-6--5-phosphoribosylaminouracil | cytosol | 1.1.1.193 | 1590_._336_._peg_._2833 or 1590_._336_._peg_._2833 | -

Genes: 1590_._336_._peg_._2835, 1590_._336_._peg_._1859, 1590_._336_._peg_._967, 1590_._336_._peg_._2836, 1590_._336_._peg_._2834, 1590_._336_._peg_._2833